A KEGG organism pathway
Organism: Arcobacter venerupis (Prokaryotes > Bacteria > Campylobacterota > Arcobacter)
Projected from a reference pathway through KEGG orthologs, so not all of it need apply to this organism.

Reaction sequence 1
(1) L-Glutamate => L-Glutamyl-tRNA(Glu). tRNA(Glu) + L-Glutamate + ATP <=> L-Glutamyl-tRNA(Glu) + Diphosphate + AMP (R05578, EC 6.1.1.17). Catalysed by glutamyl-tRNA synthetase: gltX2 (AVENP_0131), gltX1 (AVENP_1604).
(2) L-Glutamyl-tRNA(Glu) => (S)-4-Amino-5-oxopentanoate. L-Glutamyl-tRNA(Glu) + NADPH + H+ <=> (S)-4-Amino-5-oxopentanoate + tRNA(Glu) + NADP+ (R04109, EC 1.2.1.70). Catalysed by glutamyl-tRNA reductase: hemA (AVENP_0557).
(3) (S)-4-Amino-5-oxopentanoate => 5-Aminolevulinate. 5-Aminolevulinate <=> (S)-4-Amino-5-oxopentanoate (R02272, EC 5.4.3.8). Catalysed by glutamate-1-semialdehyde 2,1-aminomutase: hemL (AVENP_1338).
(4) 5-Aminolevulinate => Porphobilinogen. 2 5-Aminolevulinate <=> Porphobilinogen + 2 H2O (R00036, EC 4.2.1.24). Catalysed by porphobilinogen synthase: hemB (AVENP_1577).
(5) Porphobilinogen => Hydroxymethylbilane. 4 Porphobilinogen + H2O <=> Hydroxymethylbilane + 4 Ammonia (R00084, EC 2.5.1.61). Catalysed by hydroxymethylbilane synthase: hemC (AVENP_0420).
(6) Hydroxymethylbilane => Uroporphyrinogen III. Hydroxymethylbilane <=> Uroporphyrinogen III + H2O (R03165, EC 4.2.1.75). Catalysed by uroporphyrinogen-III synthase: hemD (AVENP_1648).
(7) Uroporphyrinogen III => Coproporphyrinogen III. Uroporphyrinogen III <=> Coproporphyrinogen III + 4 CO2 (R03197, EC 4.1.1.37). Catalysed by uroporphyrinogen decarboxylase: hemE (AVENP_2434).
(8) Coproporphyrinogen III => Protoporphyrinogen IX. Coproporphyrinogen III + Oxygen <=> Protoporphyrinogen IX + 2 CO2 + 2 H2O (R03220, EC 1.3.3.3). Catalysed by coproporphyrinogen III oxidase: hemF (AVENP_1823). Alternatively: Coproporphyrinogen III + 2 S-Adenosyl-L-methionine <=> Protoporphyrinogen IX + 2 CO2 + 2 L-Methionine + 2 5'-Deoxyadenosine (R06895, EC 1.3.98.3). Catalysed by oxygen-independent coproporphyrinogen III oxidase: hemN1 (AVENP_1570).
(9) Protoporphyrinogen IX => Protoporphyrin. Protoporphyrinogen IX + 3 Acceptor <=> Protoporphyrin + 3 Reduced acceptor (R12605, EC 1.3.99.-). Catalysed by protoporphyrinogen IX oxidase: AVENP_0121.
(10) Protoporphyrin => Heme. Protoporphyrin + Fe2+ <=> Heme + 2 H+ (R00310, EC 4.98.1.1). Catalysed by protoporphyrin/coproporphyrin ferrochelatase: hemH1 (AVENP_0783), hemH2 (AVENP_1399).

Reaction sequence 2
(1) UMP <=> UDP. ATP + UMP <=> ADP + UDP (R00158, EC 2.7.4.22). Catalysed by uridylate kinase: pyrH (AVENP_0903).
(2) UDP <=> UTP. ATP + UDP <=> ADP + UTP (R00156, EC 2.7.4.6). Catalysed by nucleoside-diphosphate kinase: ndk (AVENP_0409).
(3) UTP => CTP. ATP + UTP + Ammonia <=> ADP + Orthophosphate + CTP (R00571, EC 6.3.4.2). Catalysed by CTP synthase: pyrG (AVENP_3005). Alternatively: ATP + UTP + L-Glutamine + H2O <=> ADP + Orthophosphate + CTP + L-Glutamate (R00573, EC 6.3.4.2). Catalysed by CTP synthase: pyrG.
(4) CTP <=> CDP. ATP + CDP <=> ADP + CTP (R00570, EC 2.7.4.6). Catalysed by nucleoside-diphosphate kinase: ndk.

Reaction sequence 3
(1) L-Aspartate => Iminoaspartate. L-Aspartate + Oxygen <=> Iminoaspartate + Hydrogen peroxide (R00481, EC 1.4.3.16). Catalysed by L-aspartate oxidase: nadB (AVENP_1962).
(2) Iminoaspartate => Quinolinate. Quinolinate + 2 H2O + Orthophosphate <=> Iminoaspartate + Glycerone phosphate (R04292, EC 2.5.1.72). Catalysed by quinolinate synthase: nadA (AVENP_2761).
(3) Quinolinate => Nicotinate D-ribonucleotide. Nicotinate D-ribonucleotide + Diphosphate + CO2 <=> Quinolinate + 5-Phospho-alpha-D-ribose 1-diphosphate (R03348, EC 2.4.2.19). Catalysed by nicotinate-nucleotide pyrophosphorylase (carboxylating): nadC (AVENP_2760).
(4) Nicotinate D-ribonucleotide => Deamino-NAD+. ATP + Nicotinate D-ribonucleotide <=> Diphosphate + Deamino-NAD+ (R03005, EC 2.7.7.18). Catalysed by nicotinate-nucleotide adenylyltransferase: nadD (AVENP_2812).
(5) Deamino-NAD+ => NAD+. ATP + Deamino-NAD+ + Ammonia <=> AMP + Diphosphate + NAD+ (R00189, EC 6.3.1.5). Catalysed by NAD+ synthase: nadE (AVENP_1566).

Reaction sequence 4
(1) Pantothenate => D-4'-Phosphopantothenate. ATP + Pantothenate <=> ADP + D-4'-Phosphopantothenate (R03018, EC 2.7.1.33). Catalysed by type III pantothenate kinase: coaX (AVENP_0477).
(2) D-4'-Phosphopantothenate => (R)-4'-Phosphopantothenoyl-L-cysteine. CTP + D-4'-Phosphopantothenate + L-Cysteine <=> CMP + Diphosphate + (R)-4'-Phosphopantothenoyl-L-cysteine (R04231, EC 6.3.2.5). Catalysed by phosphopantothenoylcysteine decarboxylase / phosphopantothenate---cysteine ligase: dfp (AVENP_2910).
(3) (R)-4'-Phosphopantothenoyl-L-cysteine => Pantetheine 4'-phosphate. (R)-4'-Phosphopantothenoyl-L-cysteine <=> Pantetheine 4'-phosphate + CO2 (R03269, EC 4.1.1.36). Catalysed by phosphopantothenoylcysteine decarboxylase / phosphopantothenate---cysteine ligase: dfp.
(4) Pantetheine 4'-phosphate => Dephospho-CoA. ATP + Pantetheine 4'-phosphate <=> Diphosphate + Dephospho-CoA (R03035, EC 2.7.7.3). Catalysed by pantetheine-phosphate adenylyltransferase: coaD (AVENP_1867).
(5) Dephospho-CoA => CoA. ATP + Dephospho-CoA <=> ADP + CoA (R00130, EC 2.7.1.24). Catalysed by dephospho-CoA kinase: coaE (AVENP_0170).

Reaction sequence 5
(1) Pimeloyl-[acyl-carrier protein] => 8-Amino-7-oxononanoate. Pimeloyl-[acyl-carrier protein] + L-Alanine <=> 8-Amino-7-oxononanoate + Acyl-carrier protein + CO2 (R10124, EC 2.3.1.47). Catalysed by 8-amino-7-oxononanoate synthase: bioF (AVENP_0388).
(2) New starting compound: Pimeloyl-CoA => 8-Amino-7-oxononanoate. Pimeloyl-CoA + L-Alanine <=> 8-Amino-7-oxononanoate + CoA + CO2 (R03210, EC 2.3.1.47). Catalysed by 8-amino-7-oxononanoate synthase: bioF.
(3) 8-Amino-7-oxononanoate => 7,8-Diaminononanoate. S-Adenosyl-L-methionine + 8-Amino-7-oxononanoate <=> S-Adenosyl-4-methylthio-2-oxobutanoate + 7,8-Diaminononanoate (R03231, EC 2.6.1.62). Catalysed by adenosylmethionine---8-amino-7-oxononanoate aminotransferase: bioA (AVENP_2265).
(4) 7,8-Diaminononanoate => Dethiobiotin. ATP + 7,8-Diaminononanoate + CO2 <=> ADP + Orthophosphate + Dethiobiotin (R03182, EC 6.3.3.3). Catalysed by dethiobiotin synthetase: bioD (AVENP_2535).
(5) Dethiobiotin => Biotin. Dethiobiotin + Sulfur donor + 2 S-Adenosyl-L-methionine + 2 e- + 2 H+ <=> Biotin + 2 L-Methionine + 2 5'-Deoxyadenosine (R01078, EC 2.8.1.6). Catalysed by biotin synthase: bioB (AVENP_2952).

Reaction sequence 6
(1) GTP => (8S)-3',8-Cyclo-7,8-dihydroguanosine 5'-triphosphate. GTP + S-Adenosyl-L-methionine + Reduced acceptor <=> (8S)-3',8-Cyclo-7,8-dihydroguanosine 5'-triphosphate + 5'-Deoxyadenosine + L-Methionine + Acceptor (R09394, EC 4.1.99.22). Catalysed by GTP 3',8-cyclase: moaA (AVENP_0515).
(2) (8S)-3',8-Cyclo-7,8-dihydroguanosine 5'-triphosphate => Precursor Z. (8S)-3',8-Cyclo-7,8-dihydroguanosine 5'-triphosphate + H2O <=> Precursor Z + Diphosphate (R11372, EC 4.6.1.17). Catalysed by cyclic pyranopterin monophosphate synthase: moaC (AVENP_3016).
(3) Precursor Z => Molybdopterin. Precursor Z + 2 Thiocarboxy-[sulfur-carrier protein] <=> Molybdopterin + 2 Sulfur-carrier protein (R09395, EC 2.8.1.12). Catalysed by molybdopterin synthase catalytic subunit: moaE (AVENP_2662).
(4) Molybdopterin => Adenylated molybdopterin. ATP + Molybdopterin <=> Diphosphate + Adenylated molybdopterin (R09726, EC 2.7.7.75). Catalysed by molybdopterin adenylyltransferase: mogA (AVENP_1406).
(5) Adenylated molybdopterin => Molybdoenzyme molybdenum cofactor. Adenylated molybdopterin + Molybdate <=> Molybdoenzyme molybdenum cofactor + AMP + H2O (R09735, EC 2.10.1.1). Catalysed by molybdopterin molybdotransferase: moeA1 (AVENP_1729), moeA2 (AVENP_2734).

Reaction sequence 7
(1) Chorismate => 3-[(1-Carboxyvinyl)oxy]benzoate. Chorismate <=> 3-[(1-Carboxyvinyl)oxy]benzoate + H2O (R10666, EC 4.2.1.151). Catalysed by chorismate dehydratase: mqnA2 (AVENP_2664).
(2) 3-[(1-Carboxyvinyl)oxy]benzoate => 6-Amino-6-deoxyfutalosine. S-Adenosyl-L-methionine + 3-[(1-Carboxyvinyl)oxy]benzoate + H2O <=> 6-Amino-6-deoxyfutalosine + L-Methionine + HCO3- (R10667, EC 2.5.1.120). Catalysed by aminodeoxyfutalosine synthase: AVENP_0385.
(3) 6-Amino-6-deoxyfutalosine => Dehypoxanthine futalosine. 6-Amino-6-deoxyfutalosine + H2O <=> Dehypoxanthine futalosine + Adenine (R10668, EC 3.2.2.30). Catalysed by adenosylhomocysteine/aminodeoxyfutalosine nucleosidase: pfs (AVENP_2207).
(4) Dehypoxanthine futalosine => Cyclic dehypoxanthine futalosine. Dehypoxanthine futalosine + S-Adenosyl-L-methionine <=> Cyclic dehypoxanthine futalosine + 5'-Deoxyadenosine + L-Methionine (R08588, EC 1.21.98.1). Catalysed by cyclic dehypoxanthinyl futalosine synthase: mqnC (AVENP_1606).
(5) Cyclic dehypoxanthine futalosine => 1,4-Dihydroxy-6-naphthoate. Cyclic dehypoxanthine futalosine <=> 1,4-Dihydroxy-6-naphthoate + Glycerone (R08589, EC 4.1.99.29). Catalysed by 5,8-dihydroxy-2-naphthoate synthase: mqnD (AVENP_2956).

Reaction sequence 8
(1) IMP => N6-(1,2-Dicarboxyethyl)-AMP. GTP + IMP + L-Aspartate <=> GDP + Orthophosphate + N6-(1,2-Dicarboxyethyl)-AMP (R01135, EC 6.3.4.4). Catalysed by adenylosuccinate synthase: purA (AVENP_0182).
(2) N6-(1,2-Dicarboxyethyl)-AMP => AMP. N6-(1,2-Dicarboxyethyl)-AMP <=> Fumarate + AMP (R01083, EC 4.3.2.2). Catalysed by adenylosuccinate lyase: purB (AVENP_0076).
(3) AMP => ADP. ATP + AMP <=> 2 ADP (R00127, EC 2.7.4.3). Catalysed by adenylate kinase: adkII (AVENP_1068), adk (AVENP_1069).
(4) ADP => ATP. ATP + NDP <=> ADP + Nucleoside triphosphate (R00331, EC 2.7.4.6). Catalysed by nucleoside-diphosphate kinase: ndk.

Reaction sequence 9 (genes listed for only part of it)
(1) Uroporphyrinogen III => Precorrin 2. 2 S-Adenosyl-L-methionine + Uroporphyrinogen III <=> 2 S-Adenosyl-L-homocysteine + Precorrin 2 (R03194, EC 2.1.1.107). Catalysed by uroporphyrin-III C-methyltransferase: cysG (AVENP_0511).
(2) Precorrin 2 => Sirohydrochlorin. Reaction R03947. No gene is listed for this step.
(3) Sirohydrochlorin => Cobalt-sirohydrochlorin. Sirohydrochlorin + Cobalt ion <=> Cobalt-sirohydrochlorin + 2 H+ (R05807, EC 4.99.1.3). Catalysed by sirohydrochlorin cobaltochelatase: cbiK (AVENP_1742).
(4) Cobalt-sirohydrochlorin => Cobalt-factor III. Cobalt-sirohydrochlorin + S-Adenosyl-L-methionine <=> Cobalt-factor III + S-Adenosyl-L-homocysteine (R05808, EC 2.1.1.151). Catalysed by precorrin-2/cobalt-factor-2 C20-methyltransferase: cbiL (AVENP_1741).
(5) Cobalt-factor III => Cobalt-precorrin 4. S-Adenosyl-L-methionine + Cobalt-factor III + Reduced acceptor <=> S-Adenosyl-L-homocysteine + Cobalt-precorrin 4 + Acceptor (R11580, EC 2.1.1.272). Catalysed by precorrin-3B C17-methyltransferase / cobalt-factor III methyltransferase: cbiH (AVENP_1750).
(6) Cobalt-precorrin 4 => Cobalt-precorrin 5A. Cobalt-precorrin 4 + S-Adenosyl-L-methionine <=> Cobalt-precorrin 5A + S-Adenosyl-L-homocysteine (R05810, EC 2.1.1.271). Catalysed by precorrin-4/cobalt-precorrin-4 C11-methyltransferase: cbiF (AVENP_1748).
(7) Cobalt-precorrin 5A => Cobalt-precorrin 5B. Cobalt-precorrin 5A + H2O <=> Cobalt-precorrin 5B + Acetaldehyde (R07772, EC 3.7.1.12). Catalysed by cobalt-precorrin 5A hydrolase: cbiG (AVENP_1749).
(8) Cobalt-precorrin 5B => Cobalt-precorrin 6. Cobalt-precorrin 5B + S-Adenosyl-L-methionine <=> Cobalt-precorrin 6 + S-Adenosyl-L-homocysteine (R07773, EC 2.1.1.195). Catalysed by cobalt-precorrin-5B (C1)-methyltransferase: cbiD (AVENP_1746).
(9) Cobalt-precorrin 6 => Cobalt-dihydro-precorrin 6. Reaction R05812. No gene is listed for this step.
(10) Cobalt-dihydro-precorrin 6 => Cobalt-precorrin 7. Cobalt-dihydro-precorrin 6 + S-Adenosyl-L-methionine <=> Cobalt-precorrin 7 + S-Adenosyl-L-homocysteine + CO2 (R07774, EC 2.1.1.196). Catalysed by precorrin-6B C5,15-methyltransferase / cobalt-precorrin-6B C5,C15-methyltransferase: cbiET (AVENP_1747).
(11) Cobalt-precorrin 7 => Cobalt-precorrin 8. Cobalt-precorrin 7 + S-Adenosyl-L-methionine <=> Cobalt-precorrin 8 + S-Adenosyl-L-homocysteine (R07775, EC 2.1.1.289). Catalysed by precorrin-6B C5,15-methyltransferase / cobalt-precorrin-6B C5,C15-methyltransferase: cbiET.
(12) Cobalt-precorrin 8 <=> Cobyrinate (R05814, EC 5.4.99.60). Catalysed by precorrin-8X/cobalt-precorrin-8 methylmutase: cbiC (AVENP_1744).
(13) Cobyrinate => Cob(II)yrinate a,c diamide. Cobyrinate + 2 L-Glutamine + 2 ATP + 2 H2O <=> Cob(II)yrinate a,c diamide + 2 L-Glutamate + 2 ADP + 2 Orthophosphate (R05815, EC 6.3.5.11). Catalysed by cobyrinic acid a,c-diamide synthase: cbiA (AVENP_1431).

Reaction sequence 10 (genes listed for only part of it)
(1) Malonyl-[acyl-carrier protein] => Malonyl-[acp] methyl ester. S-Adenosyl-L-methionine + Malonyl-[acyl-carrier protein] <=> S-Adenosyl-L-homocysteine + Malonyl-[acp] methyl ester (R09543, EC 2.1.1.197). Catalysed by malonyl-CoA O-methyltransferase: AVENP_3041.
(2) Malonyl-[acp] methyl ester => 3-Ketoglutaryl-[acp] methyl ester. Malonyl-[acp] methyl ester + Malonyl-[acyl-carrier protein] <=> 3-Ketoglutaryl-[acp] methyl ester + CO2 + Acyl-carrier protein (R10115, EC 2.3.1.179). Catalysed by 3-oxoacyl-[acyl-carrier-protein] synthase II: fabF (AVENP_2740).
(3) 3-Ketoglutaryl-[acp] methyl ester => 3-Hydroxyglutaryl-[acp] methyl ester. 3-Ketoglutaryl-[acp] methyl ester + NADPH + H+ <=> 3-Hydroxyglutaryl-[acp] methyl ester + NADP+ (R10116, EC 1.1.1.100). Catalysed by 3-oxoacyl-[acyl-carrier protein] reductase: AVENP_2354, fabG (AVENP_2738), AVENP_2938.
(4) 3-Hydroxyglutaryl-[acp] methyl ester => Enoylglutaryl-[acp] methyl ester. 3-Hydroxyglutaryl-[acp] methyl ester <=> Enoylglutaryl-[acp] methyl ester + H2O (R10117, EC 4.2.1.59). Catalysed by 3-hydroxyacyl-[acyl-carrier-protein] dehydratase: fabZ (AVENP_2991).
(5) Enoylglutaryl-[acp] methyl ester => Glutaryl-[acp] methyl ester. Enoylglutaryl-[acp] methyl ester + NADPH + H+ <=> Glutaryl-[acp] methyl ester + NADP+ (R10118, EC 1.3.1.10). Catalysed by enoyl-[acyl-carrier protein] reductase I: fabI (AVENP_2808).
(6) Glutaryl-[acp] methyl ester => 3-Ketopimeloyl-[acp] methyl ester. Glutaryl-[acp] methyl ester + Malonyl-[acyl-carrier protein] <=> 3-Ketopimeloyl-[acp] methyl ester + CO2 + Acyl-carrier protein (R10119, EC 2.3.1.179). Catalysed by 3-oxoacyl-[acyl-carrier-protein] synthase II: fabF.
(7) 3-Ketopimeloyl-[acp] methyl ester => 3-Hydroxypimeloyl-[acp] methyl ester. 3-Ketopimeloyl-[acp] methyl ester + NADPH + H+ <=> 3-Hydroxypimeloyl-[acp] methyl ester + NADP+ (R10120, EC 1.1.1.100). Catalysed by 3-oxoacyl-[acyl-carrier protein] reductase: AVENP_2354, fabG, AVENP_2938.
(8) 3-Hydroxypimeloyl-[acp] methyl ester => Enoylpimeloyl-[acp] methyl ester. 3-Hydroxypimeloyl-[acp] methyl ester <=> Enoylpimeloyl-[acp] methyl ester + H2O (R10121, EC 4.2.1.59). Catalysed by 3-hydroxyacyl-[acyl-carrier-protein] dehydratase: fabZ.
(9) Enoylpimeloyl-[acp] methyl ester => Pimeloyl-[acyl-carrier protein] methyl ester. Enoylpimeloyl-[acp] methyl ester + NADPH + H+ <=> Pimeloyl-[acyl-carrier protein] methyl ester + NADP+ (R10122, EC 1.3.1.10). Catalysed by enoyl-[acyl-carrier protein] reductase I: fabI.
(10) Pimeloyl-[acyl-carrier protein] methyl ester => Pimeloyl-[acyl-carrier protein]. Reaction R09725. No gene is listed for this step.

Reaction sequence 11 (genes listed for only part of it)
(1) GTP => 2,5-Diamino-6-(5-phospho-D-ribosylamino)pyrimidin-4(3H)-one. GTP + 4 H2O <=> Formate + 2,5-Diamino-6-(5-phospho-D-ribosylamino)pyrimidin-4(3H)-one + 2 Orthophosphate (R00425, EC 3.5.4.25). Catalysed by GTP cyclohydrolase II: ribA1 (AVENP_0196), AVENP_0623, ribA2 (AVENP_1578); 3,4-dihydroxy 2-butanone 4-phosphate synthase / GTP cyclohydrolase II: ribAB (AVENP_1588).
(2) 2,5-Diamino-6-(5-phospho-D-ribosylamino)pyrimidin-4(3H)-one => 5-Amino-6-(5'-phosphoribosylamino)uracil. 2,5-Diamino-6-(5-phospho-D-ribosylamino)pyrimidin-4(3H)-one + H2O <=> 5-Amino-6-(5'-phosphoribosylamino)uracil + Ammonia (R03459, EC 3.5.4.26). Catalysed by diaminohydroxyphosphoribosylaminopyrimidine deaminase / 5-amino-6-(5-phosphoribosylamino)uracil reductase: ribD (AVENP_2750).
(3) 5-Amino-6-(5'-phosphoribosylamino)uracil => 5-Amino-6-(5'-phospho-D-ribitylamino)uracil. 5-Amino-6-(5'-phospho-D-ribitylamino)uracil + NADP+ <=> 5-Amino-6-(5'-phosphoribosylamino)uracil + NADPH + H+ (R03458, EC 1.1.1.193). Catalysed by diaminohydroxyphosphoribosylaminopyrimidine deaminase / 5-amino-6-(5-phosphoribosylamino)uracil reductase: ribD.
(4) 5-Amino-6-(5'-phospho-D-ribitylamino)uracil => 5-Amino-6-(1-D-ribitylamino)uracil. Reaction R07280. No gene is listed for this step.
(5) New starting compound: D-Ribulose 5-phosphate => L-3,4-Dihydroxybutan-2-one 4-phosphate. D-Ribulose 5-phosphate <=> L-3,4-Dihydroxybutan-2-one 4-phosphate + Formate (R07281, EC 4.1.99.12). Catalysed by 3,4-dihydroxy 2-butanone 4-phosphate synthase: ribB (AVENP_0434); 3,4-dihydroxy 2-butanone 4-phosphate synthase / GTP cyclohydrolase II: ribAB.
(6) 5-Amino-6-(1-D-ribitylamino)uracil + L-3,4-Dihydroxybutan-2-one 4-phosphate => 6,7-Dimethyl-8-(D-ribityl)lumazine. 5-Amino-6-(1-D-ribitylamino)uracil + L-3,4-Dihydroxybutan-2-one 4-phosphate <=> 6,7-Dimethyl-8-(D-ribityl)lumazine + 2 H2O + Orthophosphate (R04457, EC 2.5.1.78). Catalysed by 6,7-dimethyl-8-ribityllumazine synthase: ribH (AVENP_2485).
(7) 6,7-Dimethyl-8-(D-ribityl)lumazine => Riboflavin. 2 6,7-Dimethyl-8-(D-ribityl)lumazine <=> Riboflavin + 5-Amino-6-(1-D-ribitylamino)uracil (R00066, EC 2.5.1.9). Catalysed by riboflavin synthase: ribE (AVENP_2996).
(8) Riboflavin => FMN. ATP + Riboflavin <=> ADP + FMN (R00549, EC 2.7.1.26). Catalysed by riboflavin kinase / FMN adenylyltransferase: ribF (AVENP_2510).
(9) FMN => FAD. ATP + FMN <=> Diphosphate + FAD (R00161, EC 2.7.7.2). Catalysed by riboflavin kinase / FMN adenylyltransferase: ribF.

Reaction sequence 12 (genes listed for only part of it)
(1) Cob(II)yrinate a,c diamide => Adenosyl cobyrinate a,c diamide. Reaction R12184. No gene is listed for this step.
(2) Adenosyl cobyrinate a,c diamide => Adenosyl cobyrinate hexaamide. Adenosyl cobyrinate a,c diamide + 4 L-Glutamine + 4 ATP + 4 H2O <=> Adenosyl cobyrinate hexaamide + 4 L-Glutamate + 4 Orthophosphate + 4 ADP (R05225, EC 6.3.5.10). Catalysed by adenosylcobyric acid synthase: cbiP (AVENP_2858).
(3) Adenosyl cobyrinate hexaamide => Adenosyl cobinamide. ATP + Adenosyl cobyrinate hexaamide + (R)-1-Aminopropan-2-ol <=> ADP + Orthophosphate + Adenosyl cobinamide (R07302, EC 6.3.1.10). Catalysed by adenosylcobinamide-phosphate synthase: cbiB (AVENP_2854).
(4) Adenosyl cobinamide => Adenosyl cobinamide phosphate. Adenosyl cobinamide + ATP <=> Adenosyl cobinamide phosphate + ADP (R05221, EC 2.7.1.156). Catalysed by adenosylcobinamide kinase / adenosylcobinamide-phosphate guanylyltransferase: cobU (AVENP_2867). Alternatively: Adenosyl cobinamide + GTP <=> Adenosyl cobinamide phosphate + GDP (R06558, EC 2.7.1.156). Catalysed by adenosylcobinamide kinase / adenosylcobinamide-phosphate guanylyltransferase: cobU.
- Alternative to steps 3-4: Adenosyl cobyrinate hexaamide => Adenosyl cobinamide phosphate. Adenosyl cobyrinate hexaamide + D-1-Aminopropan-2-ol O-phosphate + ATP <=> Adenosyl cobinamide phosphate + ADP + Orthophosphate (R06529, EC 6.3.1.10). Catalysed by adenosylcobinamide-phosphate synthase: cbiB.
(5) Adenosyl cobinamide phosphate => Adenosine-GDP-cobinamide. Adenosyl cobinamide phosphate + GTP <=> Adenosine-GDP-cobinamide + Diphosphate (R05222, EC 2.7.7.62). Catalysed by adenosylcobinamide kinase / adenosylcobinamide-phosphate guanylyltransferase: cobU.
(6) New starting compound: Dimethylbenzimidazole => N1-(5-Phospho-alpha-D-ribosyl)-5,6-dimethylbenzimidazole. Reaction R04148. No gene is listed for this step.
(7) N1-(5-Phospho-alpha-D-ribosyl)-5,6-dimethylbenzimidazole => alpha-Ribazole. Reaction R04594. No gene is listed for this step.
(8) Adenosine-GDP-cobinamide + alpha-Ribazole => Cobamide coenzyme. Cobamide coenzyme + GMP <=> Adenosine-GDP-cobinamide + alpha-Ribazole (R05223, EC 2.7.8.26). Catalysed by adenosylcobinamide-GDP ribazoletransferase: cobS (AVENP_2866).

Reaction sequence 13 (genes listed for only part of it)
(1) Uroporphyrinogen III => Precorrin 2. Reaction R03194 (cysG), as in step 1 of reaction sequence 9.
(2) Precorrin 2 => Precorrin 3A. S-Adenosyl-L-methionine + Precorrin 2 <=> S-Adenosyl-L-homocysteine + Precorrin 3A + H+ (R03948, EC 2.1.1.130). Catalysed by precorrin-2/cobalt-factor-2 C20-methyltransferase: cbiL.
(3) Precorrin 3A => Precorrin 3B. Reaction R05217. No gene is listed for this step.
(4) Precorrin 3B => Precorrin 4. S-Adenosyl-L-methionine + Precorrin 3B <=> S-Adenosyl-L-homocysteine + Precorrin 4 (R05180, EC 2.1.1.131). Catalysed by precorrin-3B C17-methyltransferase / cobalt-factor III methyltransferase: cbiH.
(5) Precorrin 4 => Precorrin 5. S-Adenosyl-L-methionine + Precorrin 4 <=> S-Adenosyl-L-homocysteine + Precorrin 5 (R05181, EC 2.1.1.133). Catalysed by precorrin-4/cobalt-precorrin-4 C11-methyltransferase: cbiF.
(6) Precorrin 5 => Precorrin 6X. Reaction R05219. No gene is listed for this step.
(7) Precorrin 6X => Precorrin 6Y. Reaction R05150. No gene is listed for this step.
(8) Precorrin 6Y => Precorrin 8X. 2 S-Adenosyl-L-methionine + Precorrin 6Y <=> 2 S-Adenosyl-L-homocysteine + Precorrin 8X + CO2 (R05149, EC 2.1.1.132). Catalysed by precorrin-6B C5,15-methyltransferase / cobalt-precorrin-6B C5,C15-methyltransferase: cbiET.
(9) Precorrin 8X <=> Hydrogenobyrinate (R05177, EC 5.4.99.61). Catalysed by precorrin-8X/cobalt-precorrin-8 methylmutase: cbiC.
(10) Hydrogenobyrinate => Hydrogenobyrinate a,c diamide. Hydrogenobyrinate + 2 L-Glutamine + 2 ATP + 2 H2O <=> Hydrogenobyrinate a,c diamide + 2 Orthophosphate + 2 L-Glutamate + 2 ADP (R05224, EC 6.3.5.9). Catalysed by cobyrinic acid a,c-diamide synthase: cbiA.
(11) Hydrogenobyrinate a,c diamide => Cob(II)yrinate a,c diamide. Reaction R05227. No gene is listed for this step.

Reaction sequence 14
(1) L-Glutamine => Carbamoyl phosphate. 2 ATP + L-Glutamine + HCO3- + H2O <=> 2 ADP + Orthophosphate + L-Glutamate + Carbamoyl phosphate (R00575, EC 6.3.5.5). Catalysed by carbamoyl-phosphate synthase large subunit: carB (AVENP_1812); carbamoyl-phosphate synthase small subunit: carA (AVENP_0184).
(2) Carbamoyl phosphate => N-Carbamoyl-L-aspartate. Carbamoyl phosphate + L-Aspartate <=> Orthophosphate + N-Carbamoyl-L-aspartate (R01397, EC 2.1.3.2). Catalysed by aspartate carbamoyltransferase catalytic subunit: pyrB (AVENP_0398).
(3) N-Carbamoyl-L-aspartate => (S)-Dihydroorotate. (S)-Dihydroorotate + H2O <=> N-Carbamoyl-L-aspartate (R01993, EC 3.5.2.3). Catalysed by dihydroorotase: pyrC (AVENP_0339), AVENP_0624.
(4) (S)-Dihydroorotate => Orotate. (S)-Dihydroorotate + Quinone <=> Orotate + Hydroquinone (R01868, EC 1.3.5.2). Catalysed by dihydroorotate dehydrogenase: pyrD (AVENP_2038).
(5) Orotate + 5-Phospho-alpha-D-ribose 1-diphosphate => Orotidine 5'-phosphate. Orotidine 5'-phosphate + Diphosphate <=> Orotate + 5-Phospho-alpha-D-ribose 1-diphosphate (R01870, EC 2.4.2.10). Catalysed by orotate phosphoribosyltransferase: pyrE (AVENP_3045).
(6) Orotidine 5'-phosphate => UMP. Orotidine 5'-phosphate <=> UMP + CO2 (R00965, EC 4.1.1.23). Catalysed by orotidine-5'-phosphate decarboxylase: pyrF (AVENP_2483).

Reaction sequence 15 (genes listed for only part of it)
(1) Sulfur-carrier protein => Adenylyl-[sulfur-carrier protein]. Reaction R07459. No gene is listed for this step.
(2) Adenylyl-[sulfur-carrier protein] => Thiocarboxy-[sulfur-carrier protein]. [Enzyme]-S-sulfanylcysteine + Adenylyl-[sulfur-carrier protein] + Reduced acceptor <=> AMP + Thiocarboxy-[sulfur-carrier protein] + [Enzyme]-cysteine + Acceptor (R07461, EC 2.8.1.4). Catalysed by tRNA uracil 4-sulfurtransferase: thiI (AVENP_1273).
(3) New starting compound: L-Tyrosine => Iminoglycine. Reaction R10246. No gene is listed for this step.
(4) 1-Deoxy-D-xylulose 5-phosphate + Iminoglycine + Thiocarboxy-[sulfur-carrier protein] => 2-[(2R,5Z)-2-Carboxy-4-methylthiazol-5(2H)-ylidene]ethyl phosphate. 1-Deoxy-D-xylulose 5-phosphate + Iminoglycine + Thiocarboxy-[sulfur-carrier protein] <=> 2-[(2R,5Z)-2-Carboxy-4-methylthiazol-5(2H)-ylidene]ethyl phosphate + Sulfur-carrier protein + 2 H2O (R10247, EC 2.8.1.10). Catalysed by thiazole synthase: thiG (AVENP_0278).
(5) 2-[(2R,5Z)-2-Carboxy-4-methylthiazol-5(2H)-ylidene]ethyl phosphate => 2-(2-Carboxy-4-methylthiazol-5-yl)ethyl phosphate. Reaction R09977. No gene is listed for this step.
(6) New starting compound: Aminoimidazole ribotide => 4-Amino-2-methyl-5-(phosphooxymethyl)pyrimidine. Aminoimidazole ribotide + S-Adenosyl-L-methionine <=> 4-Amino-2-methyl-5-(phosphooxymethyl)pyrimidine + 5'-Deoxyadenosine + L-Methionine + Formate + CO (R03472, EC 4.1.99.17). Catalysed by phosphomethylpyrimidine synthase: thiC (AVENP_0190).
(7) 4-Amino-2-methyl-5-(phosphooxymethyl)pyrimidine => 4-Amino-5-hydroxymethyl-2-methylpyrimidine diphosphate. Reaction R04509. No gene is listed for this step.
(8) 4-Amino-5-hydroxymethyl-2-methylpyrimidine diphosphate + 2-(2-Carboxy-4-methylthiazol-5-yl)ethyl phosphate => Thiamin monophosphate. 4-Amino-5-hydroxymethyl-2-methylpyrimidine diphosphate + 2-(2-Carboxy-4-methylthiazol-5-yl)ethyl phosphate <=> Thiamin monophosphate + Diphosphate + CO2 (R10712, EC 2.5.1.3). Catalysed by thiamine-phosphate pyrophosphorylase: thiE (AVENP_0689), AVENP_2724.
(9) Thiamin monophosphate => Thiamin diphosphate. ATP + Thiamin monophosphate <=> ADP + Thiamin diphosphate (R00617, EC 2.7.4.16). Catalysed by thiamine-monophosphate kinase: thiL (AVENP_1024).

Reaction sequence 16 (genes listed for only part of it)
(1) L-Valine <=> 3-Methyl-2-oxobutanoic acid. Reaction R01214. No gene is listed for this step.
(2) 3-Methyl-2-oxobutanoic acid => 2-Dehydropantoate. 5,10-Methylenetetrahydrofolate + 3-Methyl-2-oxobutanoic acid + H2O <=> Tetrahydrofolate + 2-Dehydropantoate (R01226, EC 2.1.2.11). Catalysed by 3-methyl-2-oxobutanoate hydroxymethyltransferase: panB (AVENP_3023).
(3) 2-Dehydropantoate => (R)-Pantoate. (R)-Pantoate + NADP+ <=> 2-Dehydropantoate + NADPH + H+ (R02472, EC 1.1.1.169). Catalysed by 2-dehydropantoate 2-reductase: panE (AVENP_2801).
(4) New starting compound: L-Aspartate => beta-Alanine. L-Aspartate <=> beta-Alanine + CO2 (R00489, EC 4.1.1.11). Catalysed by aspartate 1-decarboxylase: panD (AVENP_0668).
(5) (R)-Pantoate + beta-Alanine => Pantothenate. ATP + (R)-Pantoate + beta-Alanine <=> AMP + Diphosphate + Pantothenate (R02473, EC 6.3.2.1). Catalysed by pantoate--beta-alanine ligase: panC (AVENP_0354).

Reaction sequence 17 (genes listed for only part of it)
(1) D-Erythrose 4-phosphate <=> 4-Phospho-D-erythronate. Reaction R01825. No gene is listed for this step.
(2) 4-Phospho-D-erythronate <=> 2-Oxo-3-hydroxy-4-phosphobutanoate. Reaction R04210. No gene is listed for this step.
(3) 2-Oxo-3-hydroxy-4-phosphobutanoate <=> O-Phospho-4-hydroxy-L-threonine. Reaction R05085. No gene is listed for this step.
(4) O-Phospho-4-hydroxy-L-threonine => 2-Amino-3-oxo-4-phosphonooxybutyrate. O-Phospho-4-hydroxy-L-threonine + NAD+ <=> 2-Amino-3-oxo-4-phosphonooxybutyrate + NADH + H+ (R05681, EC 1.1.1.262). Catalysed by 4-hydroxythreonine-4-phosphate dehydrogenase: pdxA (AVENP_0905).
(5) 2-Amino-3-oxo-4-phosphonooxybutyrate => 3-Amino-2-oxopropyl phosphate. 2-Amino-3-oxo-4-phosphonooxybutyrate <=> 3-Amino-2-oxopropyl phosphate + CO2 (R07406, EC 1.1.1.262). Catalysed by 4-hydroxythreonine-4-phosphate dehydrogenase: pdxA.
(6) 3-Amino-2-oxopropyl phosphate => Pyridoxine phosphate. 3-Amino-2-oxopropyl phosphate + 1-Deoxy-D-xylulose 5-phosphate <=> Pyridoxine phosphate + Orthophosphate + 2 H2O (R05838, EC 2.6.99.2). Catalysed by pyridoxine 5-phosphate synthase: pdxJ (AVENP_0906).
(7) Pyridoxine phosphate => Pyridoxal phosphate. Pyridoxine phosphate + Oxygen <=> Hydrogen peroxide + Pyridoxal phosphate (R00278, EC 1.4.3.5). Catalysed by pyridoxamine 5'-phosphate oxidase: pdxH (AVENP_2115).

Reaction sequence 18 (genes listed for only part of it)
(1) Tetrahydrofolate => 5,10-Methylenetetrahydrofolate. 5,10-Methylenetetrahydrofolate + Glycine + H2O <=> Tetrahydrofolate + L-Serine (R00945, EC 2.1.2.1). Catalysed by glycine hydroxymethyltransferase: glyA1 (AVENP_0909), glyA2 (AVENP_1185).
(2) 5,10-Methylenetetrahydrofolate <=> 5,10-Methenyltetrahydrofolate. 5,10-Methylenetetrahydrofolate + NADP+ <=> 5,10-Methenyltetrahydrofolate + NADPH (R01220, EC 1.5.1.5). Catalysed by methylenetetrahydrofolate dehydrogenase (NADP+) / methenyltetrahydrofolate cyclohydrolase: folD (AVENP_0893).
(3) 5,10-Methenyltetrahydrofolate <=> 10-Formyltetrahydrofolate. 5,10-Methenyltetrahydrofolate + H2O <=> 10-Formyltetrahydrofolate + H+ (R01655, EC 3.5.4.9). Catalysed by methylenetetrahydrofolate dehydrogenase (NADP+) / methenyltetrahydrofolate cyclohydrolase: folD.
(4) 10-Formyltetrahydrofolate => Tetrahydrofolate. Reaction R00943. No gene is listed for this step.

Reaction sequence 19 (genes listed for only part of it)
(1) Octanoyl-[acp] => [Lipoyl-carrier protein E2]-N6-octanoyl-L-lysine. Reaction R12427. No gene is listed for this step.
(2) [Lipoyl-carrier protein E2]-N6-octanoyl-L-lysine => Enzyme N6-(dihydrolipoyl)lysine. [Lipoyl-carrier protein E2]-N6-octanoyl-L-lysine + [Fe-S] cluster scaffold protein carrying a [4Fe-4S]2+ cluster + 2 S-Adenosyl-L-methionine + 2 Reduced [2Fe-2S] ferredoxin + 8 H+ <=> Enzyme N6-(dihydrolipoyl)lysine + [Fe-S] cluster scaffold protein + 2 Hydrogen sulfide + 4 Fe2+ + 2 L-Methionine + 2 5'-Deoxyadenosine + 2 Oxidized [2Fe-2S] ferredoxin (R12423, EC 2.8.1.8). Catalysed by lipoyl synthase: lipA (AVENP_1901).
(3) From the substrate of step 1: Octanoyl-[acp] => [Glycine cleavage system H]-N6-octanoyl-L-lysine. Octanoyl-[acp] + Glycine cleavage system H <=> [Glycine cleavage system H]-N6-octanoyl-L-lysine + Acyl-carrier protein (R12428, EC 2.3.1.181). Catalysed by lipoyl(octanoyl) transferase: lplA (AVENP_1900).
(4) [Glycine cleavage system H]-N6-octanoyl-L-lysine => Dihydrolipoylprotein. [Glycine cleavage system H]-N6-octanoyl-L-lysine + [Fe-S] cluster scaffold protein carrying a [4Fe-4S]2+ cluster + 2 S-Adenosyl-L-methionine + 2 Reduced [2Fe-2S] ferredoxin + 8 H+ <=> Dihydrolipoylprotein + [Fe-S] cluster scaffold protein + 2 Hydrogen sulfide + 4 Fe2+ + 2 L-Methionine + 2 5'-Deoxyadenosine + 2 Oxidized [2Fe-2S] ferredoxin (R12424, EC 2.8.1.8). Catalysed by lipoyl synthase: lipA.

Further reactions
- 1,4-Dihydroxy-2-naphthoyl-CoA => 1,4-Dihydroxy-2-naphthoate. 1,4-Dihydroxy-2-naphthoyl-CoA + H2O <=> 1,4-Dihydroxy-2-naphthoate + CoA (R07262, EC 3.1.2.28). Catalysed by 1,4-dihydroxy-2-naphthoyl-CoA hydrolase: AVENP_2143.
- Demethylmenaquinol => Menaquinol. Demethylmenaquinol + S-Adenosyl-L-methionine <=> Menaquinol + S-Adenosyl-L-homocysteine (R09736, EC 2.1.1.163). Catalysed by demethylmenaquinone methyltransferase / 2-methoxy-6-polyprenyl-1,4-benzoquinol methylase: ubiE (AVENP_0662).
- 4-Hydroxybenzoate + all-trans-Polyprenyl diphosphate => 4-Hydroxy-3-polyprenylbenzoate. all-trans-Polyprenyl diphosphate + 4-Hydroxybenzoate <=> 4-Hydroxy-3-polyprenylbenzoate + Diphosphate (R05000, EC 2.5.1.39). Catalysed by 4-hydroxybenzoate polyprenyltransferase: ubiA (AVENP_0150).
- 4-Hydroxy-3-polyprenylbenzoate => 2-Polyprenylphenol. 2-Polyprenylphenol + CO2 <=> 4-Hydroxy-3-polyprenylbenzoate (R04985, EC 4.1.1.98). Catalysed by 4-hydroxy-3-polyprenylbenzoate decarboxylase: menA (AVENP_0473); flavin prenyltransferase: ubiX (AVENP_1866).
- 2-Methoxy-6-all-trans-polyprenyl-1,4-benzoquinol => 5-Methoxy-2-methyl-3-(all-trans-polyprenyl)benzene-1,4-diol. S-Adenosyl-L-methionine + 2-Methoxy-6-all-trans-polyprenyl-1,4-benzoquinol <=> S-Adenosyl-L-homocysteine + 5-Methoxy-2-methyl-3-(all-trans-polyprenyl)benzene-1,4-diol (R09737, EC 2.1.1.201). Catalysed by demethylmenaquinone methyltransferase / 2-methoxy-6-polyprenyl-1,4-benzoquinol methylase: ubiE.
- Coproporphyrin III => Fe-coproporphyrin III. Fe-coproporphyrin III + 2 H+ <=> Coproporphyrin III + Fe2+ (R11329, EC 4.99.1.9). Catalysed by protoporphyrin/coproporphyrin ferrochelatase: hemH1, hemH2.
- 7,8-Dihydroneopterin => 6-(Hydroxymethyl)-7,8-dihydropterin. 7,8-Dihydroneopterin <=> Glycolaldehyde + 6-(Hydroxymethyl)-7,8-dihydropterin (R03504, EC 4.1.2.25). Catalysed by 7,8-dihydroneopterin aldolase/epimerase/oxygenase: folB (AVENP_2763).
- 6-(Hydroxymethyl)-7,8-dihydropterin => Dihydropteroate. 6-(Hydroxymethyl)-7,8-dihydropterin + 4-Aminobenzoate <=> Dihydropteroate + H2O (R03066, EC 2.5.1.15). Catalysed by dihydropteroate synthase: folP (AVENP_1609).
- 6-Hydroxymethyl-7,8-dihydropterin diphosphate => Dihydropteroate. 6-Hydroxymethyl-7,8-dihydropterin diphosphate + 4-Aminobenzoate <=> Diphosphate + Dihydropteroate (R03067, EC 2.5.1.15). Catalysed by dihydropteroate synthase: folP.
- Dihydropteroate => Dihydrofolate. ATP + Dihydropteroate + L-Glutamate <=> ADP + Orthophosphate + Dihydrofolate (R02237, EC 6.3.2.12, 6.3.2.17). Catalysed by dihydrofolate synthase / folylpolyglutamate synthase: folC (AVENP_0572).
- D-Glucose 1-phosphate => UDP-glucose. UTP + D-Glucose 1-phosphate <=> Diphosphate + UDP-glucose (R00289, EC 2.7.7.9). Catalysed by UTP--glucose-1-phosphate uridylyltransferase: galU (AVENP_2083).
- 6-Amino-6-deoxyfutalosine => Futalosine. 6-Amino-6-deoxyfutalosine + H2O <=> Futalosine + Ammonia (R10695, EC 3.5.4.40). Catalysed by aminodeoxyfutalosine deaminase: AVENP_0739.
- 8-Amino-7-(carboxyamino)nonanoate => Dethiobiotin. 8-Amino-7-(carboxyamino)nonanoate + ATP <=> Dethiobiotin + ADP + Orthophosphate (R12934, EC 6.3.3.3). Catalysed by dethiobiotin synthetase: bioD.
- Chorismate => 4-Amino-4-deoxychorismate. Chorismate + L-Glutamine <=> 4-Amino-4-deoxychorismate + L-Glutamate (R01716, EC 2.6.1.85). Catalysed by para-aminobenzoate synthetase component I: pabB (AVENP_0399).
- 4-Amino-4-deoxychorismate => 4-Aminobenzoate. 4-Amino-4-deoxychorismate <=> 4-Aminobenzoate + Pyruvate (R05553, EC 4.1.3.38). Catalysed by 4-amino-4-deoxychorismate lyase: AVENP_0400.
- GTP => 7,8-Dihydroneopterin 3'-triphosphate. GTP + H2O <=> 7,8-Dihydroneopterin 3'-triphosphate + Formate (R00424, EC 3.5.4.16). Catalysed by GTP cyclohydrolase IA: folE (AVENP_2302); GTP cyclohydrolase I: AVENP_2591.
- 7,8-Dihydroneopterin 3'-triphosphate => 6-Pyruvoyltetrahydropterin. 7,8-Dihydroneopterin 3'-triphosphate <=> 6-Pyruvoyltetrahydropterin + Triphosphate (R04286, EC 4.2.3.12). Catalysed by 6-pyruvoyltetrahydropterin/6-carboxytetrahydropterin synthase: AVENP_0625, queD (AVENP_2736).
- 4-Methyl-5-(2-phosphooxyethyl)thiazole + 4-Amino-5-hydroxymethyl-2-methylpyrimidine diphosphate => Thiamin monophosphate. 4-Amino-5-hydroxymethyl-2-methylpyrimidine diphosphate + 4-Methyl-5-(2-phosphooxyethyl)thiazole <=> Diphosphate + Thiamin monophosphate (R03223, EC 2.5.1.3). Catalysed by thiamine-phosphate pyrophosphorylase: thiE, AVENP_2724.
- NAD+ => NADP+. ATP + NAD+ <=> ADP + NADP+ (R00104, EC 2.7.1.23). Catalysed by NAD+ kinase: ppnK (AVENP_2599).
- Tetrahydrofolate <=> THF-L-glutamate. ATP + Tetrahydrofolate + L-Glutamate <=> ADP + Orthophosphate + THF-L-glutamate (R00942, EC 6.3.2.17). Catalysed by dihydrofolate synthase / folylpolyglutamate synthase: folC.
- Enzyme N6-(dihydrolipoyl)lysine <=> Enzyme N6-(lipoyl)lysine. Enzyme N6-(dihydrolipoyl)lysine + NAD+ <=> Enzyme N6-(lipoyl)lysine + NADH + H+ (R07618, EC 1.8.1.4). Catalysed by dihydrolipoyl dehydrogenase: lpdA (AVENP_1897).
- L-Methionine => S-Adenosyl-L-methionine. Orthophosphate + Diphosphate + S-Adenosyl-L-methionine <=> ATP + L-Methionine + H2O (R00177, EC 2.5.1.6). Catalysed by S-adenosylmethionine synthetase: metK (AVENP_0687).
- L-Cysteine => [Enzyme]-S-sulfanylcysteine. [Enzyme]-cysteine + L-Cysteine <=> [Enzyme]-S-sulfanylcysteine + L-Alanine (R07460, EC 2.8.1.7). Catalysed by cysteine desulfurase: iscS (AVENP_0867), AVENP_1148.
- Reduced FMN => Dimethylbenzimidazole. Reduced FMN + Oxygen <=> Dimethylbenzimidazole + D-Erythrose 4-phosphate + H2O (R09083, EC 1.13.11.79). Catalysed by 5,6-dimethylbenzimidazole synthase: bluB (AVENP_0115).
- THF-polyglutamate <=> THF-polyglutamate. ATP + THF-polyglutamate(n) + L-Glutamate <=> ADP + Orthophosphate + THF-polyglutamate(n+1) (R04241, EC 6.3.2.17). Catalysed by dihydrofolate synthase / folylpolyglutamate synthase: folC.

Other genes on the map
- folK (AVENP_0736): 6-hydroxymethyl-7,8-dihydropterin pyrophosphokinase [K00950; EC 2.7.6.3]

This pathway is Biosynthesis of cofactors - Arcobacter venerupis.
KEGG pathway avp01240
Class: Pathway map

Modules complete in this genome
- Adenine ribonucleotide biosynthesis, IMP => ADP,ATP (M00049)
- Pyrimidine ribonucleotide biosynthesis, UMP => UDP/UTP,CDP/CTP (M00052)
- NAD biosynthesis, aspartate => quinolinate => NAD (M00115)
- Coenzyme A biosynthesis, pantothenate => CoA (M00120)
- Heme biosynthesis, plants and bacteria, glutamate => heme (M00121)
- Biotin biosynthesis, pimeloyl-ACP/CoA => biotin (M00123)
- Molybdenum cofactor biosynthesis, GTP => molybdenum cofactor (M00880)
- Menaquinone biosynthesis, modified futalosine pathway (M00931)
